Cysteine Metabolism in Pseudomonas putida KT2440
Subsystem of Pseudomonas putida KT2440 (matthiaskoenig/cy3sbml), a genome-scale metabolic model of Pseudomonas putida KT2440. It holds 5 reactions and 4 genes.

reaction | equation | compartment | EC | gene rule | PMID
SERAT: Serine O-acetyltransferase | Acetyl-CoA + L-Serine <=> O-Acetyl-L-serine + Coenzyme A | cytosol | 2.3.1.30 | PP_0840 | -
CYSS: Cysteine synthase | O-Acetyl-L-serine + Hydrogen sulfide => Acetate + L-Cysteine + H+ | cytosol | 2.5.1.47, 2.5.1.65 | PP_4571 or PP_1654 | -
CYSTRS: Cysteinyl-tRNA synthetase | ATP + L-Cysteine + TRNA(Cys) => AMP + L-Cysteinyl-tRNA(Cys) + Diphosphate | cytosol | 6.1.1.15, 6.1.1.16 | PP_2905 | -
SCYSSL: S-sulfo-L-cysteine sulfite lyase | 2 Reduced glutathione + S-Sulfo-L-cysteine <=> L-Cysteine + Oxidized glutathione + H+ + Sulfite | cytosol | - | - | -
SLCYSS: O-acetyl-L-serine sulfhydrylase | O-Acetyl-L-serine + Thiosulfate => Acetate + S-Sulfo-L-cysteine | cytosol | 2.5.1.47 | PP_1654 | -